glycerol-3-phosphate to cytochrome bo oxidase electron transfer in an organism or community that the file does not name
Subsystem of metaCyc (sthiele/pyasp), a genome-scale metabolic model of an organism or community that the file does not name. It holds 3 reactions.
The model file names no subsystems; reactions are grouped by the subsystem or pathway that their identifiers have in BiGG, VMH, KEGG or MetaCyc, so a group may be only a fragment of its pathway.

1. glycerol-3-phosphate dehydrogenase (ubiquinone-8)
   sn-glycerol-3-phosphate: C3H7O6P + a ubiquinone: C14H17O4R <-> dihydroxyacetone phosphate: C3H5O6P + a ubiquinol: C14H19O4R  (CCO-CYTOSOL)

2. glycerol-3-phosphate dehydrogenase (ubiquinone-8)
   a quinone: + sn-glycerol-3-phosphate: C3H7O6P <-> dihydroxyacetone phosphate: C3H5O6P + a quinol:  (CCO-CYTOSOL)

3. glycerol-3-phosphate dehydrogenase (ubiquinone-8)
   sn-glycerol-3-phosphate: C3H7O6P + ubiquinone-8: C49H74O4 <-> ubiquinol-8: C49H76O4 + dihydroxyacetone phosphate: C3H5O6P  (CCO-CYTOSOL)